One subsystem of SRR22360836_bin.2 (ParkinsonLab/Chicken_microbiome), a genome-scale metabolic model of an organism or community that the file does not name: 3 reactions and 1 gene.

1. Deoxyguanosine:orthophosphate ribosyltransferase, EC 2.4.2.2, 2.4.2.4
   Phosphate + Deoxyguanosine <=> Guanine + deoxyribose-1-phosphate  (cytosol)
   Genes: k141_71151_3214_4512

2. deoxyuridine:orthophosphate 2-deoxy-D-ribosyltransferase, EC 2.4.2.2, 2.4.2.4
   Phosphate + Deoxyuridine <=> Uracil + deoxyribose-1-phosphate  (cytosol)
   Genes: k141_71151_3214_4512

3. Deoxyinosine:orthophosphate ribosyltransferase, EC 2.4.2.2, 2.4.2.4
   Phosphate + Deoxyinosine <=> deoxyribose-1-phosphate + HYXN  (cytosol)
   Genes: k141_71151_3214_4512

Subsystem: adenine and adenosine salvage V